AGORA2 Escherichia coli O103H25 str CVM9340: Ubiquinone and other terpenoid-quinone biosynthesis
Organism: Escherichia coli O103H25 str CVM9340
28 reactions and 17 genes.

- 2-Octaprenyl-3-methyl-6-methoxy-1,4-benzoquinone + NADPH + O2 → H2O + NADP+ + 2-Octaprenyl-3-methyl-5-hydroxy-6-methoxy-1,4-benzoquinone in the cytosol. oxidoreductase (EC 1.14.13.-), encoded by 1165940.3.1474_16.peg. MetaNetX MNXR60025.
- S-Adenosyl-L-methionine + 2-Octaprenyl-3-methyl-5-hydroxy-6-methoxy-1,4-benzoquinone ⇌ S-Adenosyl-L-homocysteine + Ubiquinone-8 in the cytosol. 3-demethylubiquinone-9 3-o-methyltransferase (EC 2.1.1.64), encoded by 1165940.3.597_11.peg or 1165940.3.597_11.peg. MetaNetX MNXR85363.
- S-Adenosyl-L-homocysteine + Menaquinol 7 + NADP+ → 2-Demethylmenaquinone 7 + S-Adenosyl-L-methionine + NADPH in the cytosol. S-adenosylmethione,2-demthylmenaquinone methyltransferase (menaquinone 7), no gene assigned. MetaNetX MNXR93929.
- 2-Demethylmenaquinone 7 + CO2 + NADH + Diphosphate → 1,4-Dihydroxy-2-naphthoate + all-trans-Heptaprenyl diphosphate + NAD+ in the cytosol. 1,4-dihydroxy-2-naphthoate polyprenyltransferase (EC 2.5.1.74), no gene assigned. MetaNetX MNXR79883.
- 1,4-Dihydroxy-2-naphthoate + all-trans-Octaprenyl diphosphate → 2-Demethylmenaquinone 8 + CO2 + H+ + Diphosphate in the cytosol. 1,4-dihydroxy-2-naphthoate octaprenyltransferase, encoded by 1165940.3.4361.peg.
- 2-Demethylmenaquinone 8 + S-Adenosyl-L-methionine ⇌ S-Adenosyl-L-homocysteine + H+ + Menaquinone 8 in the cytosol. S-adenosylmethione:2-demthylmenaquinone methyltransferase (menaquinone 8), encoded by 1165940.3.1357.peg. MetaNetX MNXR68360.
- 1,4-Dihydroxy-2-naphthoate + H+ + all-trans-Octaprenyl diphosphate → 2-Demethylmenaquinol 8 + CO2 + Diphosphate in the cytosol. 1,4-dihydroxy-2-naphthoate octaprenyltransferase (EC 2.5.1.74), no gene assigned. MetaNetX MNXR55224.
- 2-Demethylmenaquinol 8 + S-Adenosyl-L-methionine → S-Adenosyl-L-homocysteine + H+ + Menaquinol 8 in the cytosol. S-adenosylmethione:2-demthylmenaquinole methyltransferase (menaquinone 8) (EC 2.1.1.163), no gene assigned. MetaNetX MNXR710.
- 2-Octaprenyl-3-methyl-5-hydroxy-6-methoxy-1,4-benzoquinol + S-Adenosyl-L-methionine → S-Adenosyl-L-homocysteine + H+ + Ubiquinol-8 in the cytosol. 3-Dimethylubiquinonol 3-methyltransferase (EC 2.1.1.64), no gene assigned. MetaNetX MNXR1632.
- 2-Octaprenyl-6-hydroxyphenol + S-Adenosyl-L-methionine → 2-Octaprenyl-6-methoxyphenol + S-Adenosyl-L-homocysteine + H+ in the cytosol. 2-octaprenyl-6-hydroxyphenol methylase (EC 2.1.1.222, 2.1.1.64), encoded by 1165940.3.597_11.peg or 1165940.3.597_11.peg. MetaNetX MNXR3953.
- 2-Octaprenyl-6-methoxyphenol + O2 → 2-Octaprenyl-6-methoxy-1,4-benzoquinone + H2O in the cytosol. 2-octaprenyl-6-methoxyphenol hydroxylase (EC 1.14.13.-), encoded by 1165940.3.5.peg. MetaNetX MNXR80794.
- 2-Octaprenyl-6-methoxyphenol + 2 ATP + 3 H2O + NAD+ → 2-Octaprenyl-6-methoxy-1,4-benzoquinol + 2 ADP + 3 H+ + NADH + 2 phosphate in the cytosol. 2-octaprenyl-6-methoxyphenol hydroxylase (anaerobic) (EC 1.14.13.-), no gene assigned.
- 2-Octaprenyl-6-methoxy-1,4-benzoquinol + S-Adenosyl-L-methionine → 2-Octaprenyl-3-methyl-6-methoxy- 1,4-benzoquinol + S-Adenosyl-L-homocysteine + H+ in the cytosol. 2-Octaprenyl-6-methoxy-benzoquinol methylase (EC 2.1.1.201), no gene assigned. MetaNetX MNXR69584.
- 2-Octaprenyl-3-methyl-6-methoxy- 1,4-benzoquinol + 2 ATP + 3 H2O + NAD+ → 2-Octaprenyl-3-methyl-5-hydroxy-6-methoxy-1,4-benzoquinol + 2 ADP + 3 H+ + NADH + 2 phosphate in the cytosol. 2-Octaprenyl-3-methyl-6-methoxy-1,4-benzoquinol hydroxylase (anaerobic) (EC 1.14.13.-), no gene assigned. MetaNetX MNXR69587.
- chorismate → 4-hydroxybenzoate + Pyruvate in the cytosol. Chorismate pyruvate lyase (EC 4.1.3.40), encoded by 1165940.3.3220_1.peg. MetaNetX MNXR1161.
- 4-hydroxybenzoate + all-trans-Octaprenyl diphosphate → 3-Octaprenyl-4-hydroxybenzoate + Diphosphate in the cytosol. Hydroxybenzoate octaprenyltransferase (EC 2.5.1.39), encoded by 1165940.3.3219_4.peg. MetaNetX MNXR55621.
- 3-Octaprenyl-4-hydroxybenzoate + H+ → 2-Octaprenylphenol + CO2 in the cytosol. Octaprenyl-hydroxybenzoate decarboxylase (EC 4.1.1.-), encoded by 1165940.3.1365_6.peg. MetaNetX MNXR3978.
- 2-Octaprenylphenol + H+ + NADPH + O2 → 2-Octaprenyl-6-hydroxyphenol + H2O + NADP+ in the cytosol. R04987 (EC 1.14.13.-), encoded by 1165940.3.6.peg. MetaNetX MNXR15867.
- 2-Octaprenylphenol + 2 ATP + 3 H2O + NAD+ → 2-Octaprenyl-6-hydroxyphenol + 2 ADP + 3 H+ + NADH + 2 phosphate in the cytosol. 2-Octaprenylphenol hydroxylase (anaerobic), no gene assigned. MetaNetX MNXR3981.
- 2-Oxoglutarate + H+ + Isochorismate ⇌ 2-Succinyl-6-hydroxy-2,4-cyclohexadiene-1-carboxylate + CO2 + Pyruvate in the cytosol. 2 succinyl 6 hydroxy 2 4 cyclohexadiene 1 carboxylate synthase (EC 4.2.99.20, 2.2.1.9), no gene assigned. MetaNetX MNXR27537.
- 2-Succinyl-6-hydroxy-2,4-cyclohexadiene-1-carboxylate → H2O + o-Succinylbenzoate in the cytosol. O-succinylbenzoate-CoA synthase (EC 4.2.1.-), encoded by 1165940.3.1563.peg. MetaNetX MNXR4945.
- ATP + CoA + o-Succinylbenzoate → AMP + Diphosphate + O-Succinylbenzoyl-CoA in the cytosol. o-succinylbenzoate-CoA ligase (EC 6.2.1.26), encoded by 1165940.3.1564.peg. MetaNetX MNXR4944.
- H+ + O-Succinylbenzoyl-CoA → 1,4-Dihydroxy-2-naphthoyl-CoA + H2O in the cytosol. 1,4-dihydroxy-2-naphthoyl-CoA synthase, encoded by BD78_RS17920.
- 1,4-Dihydroxy-2-naphthoyl-CoA + H2O → CoA + 1,4-Dihydroxy-2-naphthoate + H+ in the cytosol. 1,4-dihydroxy-2-naphthoyl-CoA hydrolase, encoded by 1165940.3.2354.peg.
- O-Succinylbenzoyl-CoA → CoA + 1,4-Dihydroxy-2-naphthoate in the cytosol. naphthoate synthase (EC 4.1.3.36), encoded by 1165940.3.1562.peg. MetaNetX MNXR3857.
- chorismate ⇌ Isochorismate in the cytosol. isochorismate synthase (EC 5.4.99.6), encoded by 1165940.3.1559.peg. MetaNetX MNXR3070.
- 2-Oxoglutarate + H+ + Isochorismate → 2-Succinyl-5-enolpyruvyl-6-hydroxy-3-cyclohexene-1-carboxylate + CO2 in the cytosol. 2-succinyl-5-enolpyruvyl-6-hydroxy-3-cyclohexene-1-carboxylic-acid synthase (EC 2.2.1.9), encoded by 1165940.3.1560.peg. MetaNetX MNXR57284.
- 2-Succinyl-5-enolpyruvyl-6-hydroxy-3-cyclohexene-1-carboxylate → 2-Succinyl-6-hydroxy-2,4-cyclohexadiene-1-carboxylate + Pyruvate in the cytosol. 2-succinyl-6-hydroxy-2,4-cyclohexadiene-1-carboxylate synthase (EC 4.2.99.20), encoded by 1165940.3.1561.peg. MetaNetX MNXR57288.

Genes: 1165940.3.1474_16.peg, 1165940.3.5.peg, 1165940.3.1357.peg, 1165940.3.3220_1.peg, 1165940.3.4361.peg, BD78_RS17920, 1165940.3.597_11.peg, 1165940.3.3219_4.peg, 1165940.3.1559.peg, 1165940.3.2354.peg, 1165940.3.6.peg, 1165940.3.1562.peg, 1165940.3.1365_6.peg, 1165940.3.1560.peg, 1165940.3.1561.peg, 1165940.3.1564.peg, 1165940.3.1563.peg